Pathway: Toluene degradation - Enterobacter sp. 638
KEGG pathway ent00623
Organism: Enterobacter sp. 638 (Prokaryotes > Bacteria > Enterobacteria > Enterobacter)
Projected from a reference pathway through KEGG orthologs, so not all of it need apply to this organism.
Class: Metabolism > Xenobiotics biodegradation and metabolism

[Reactions]
* 3-Chloro-2-methyldienelactone => 3-Chloro-2-methylmaleylacetate. 3-Chloro-2-methyldienelactone + H2O <=> 3-Chloro-2-methylmaleylacetate (R09220, EC 3.1.1.45). Catalysed by carboxymethylenebutenolidase: Ent638_3963.
* 2-Chloro-5-methyl-cis-dienelactone => 2-Chloro-5-methylmaleylacetate. 2-Chloro-5-methyl-cis-dienelactone + H2O <=> 2-Chloro-5-methylmaleylacetate (R09222, EC 3.1.1.45). Catalysed by carboxymethylenebutenolidase: Ent638_3963.

[Compounds on the reference map, across all species]
Succinyl-CoA; 4-Hydroxybenzoate; Benzoate; 3,4-Dihydroxybenzoate; Benzaldehyde; Benzoyl-CoA; Benzyl alcohol; 3-Hydroxybenzoate; 4-Hydroxybenzaldehyde; Toluene; 3-Cresol; 4-Cresol; o-Cresol; 4-Sulfobenzoate; 2,3-Dihydroxytoluene; 3-Hydroxybenzaldehyde; 3-Hydroxybenzyl alcohol; 3-Methyl-cis,cis-hexadienedioate; 3-Methylmuconolactone; 4-Methylmuconolactone; Toluene-cis-dihydrodiol; Toluene-4-sulfonate; 4-Sulfobenzyl alcohol; 4-Sulfobenzaldehyde; 4-Methylcatechol; Benzylsuccinate; Benzylsuccinyl-CoA; E-Phenylitaconyl-CoA; (2S)-[(R)-Hydroxy(phenyl)methyl]succinyl-CoA; (S)-2-Benzoylsuccinyl-CoA; 2,4-Dimethylphenol; 2,4-Dichlorotoluene; 4,6-Dichloro-3-methyl-cis-1,2-dihydroxycyclohexa-3,5-diene; 4,6-Dichloro-3-methylcatechol; 3,5-Dichloro-2-methylmuconate; 2-Chloro-5-methyl-cis-dienelactone; 2-Chloro-5-methylmaleylacetate; 5-Methylmaleylacetate; 2-Methyl-3-oxoadipate; 3,5-Dichloro-2-methylmuconolactone; 3-Chloro-2-methyldienelactone; 3-Chloro-2-methylmaleylacetate; 4-Methyl-3-oxoadipate-enol-lactone; 4-Methyl-3-oxoadipate; 4-Hydroxy-3-methylbenzaldehyde; 4-Hydroxy-3-methylbenzoate; 4-Hydroxyisophthalate

[Related pathways]
* Benzoate degradation
